1196189.3 (emmamglass/PATHGENN): Pyruvate metabolism
Organism: Listeria monocytogenes serotype 1/2a str. 10-1046
13 reactions and 26 genes.
The model file names no subsystems; reactions are grouped by the subsystem or pathway that their identifiers have in BiGG, VMH, KEGG or MetaCyc, so a group may be only a fragment of its pathway.
The model names genes by KEGG entries, such as asul:DFR86_10350. These are probably homologs, not this organism's own genes.

1. Glyoxalase Ii, EC 3.1.2.6
   (R)-S-Lactoylglutathione + H2O ⇌ GSH + D-Lactate + H+  (cytosol)
   Genes: asul:DFR86_10350 or haxi:HAALTHF_35130n or hals:D7D81_10885 or phx:KGNDJEFE_00345 or lmo:lmo2167 or ttk:TST_0095 or myg:ASO20_01050 or gsn:YC6258_03385

2. (R)-S-Lactoylglutathione methylglyoxal-lyase (isomerizing), EC 4.4.1.5
   (R)-S-Lactoylglutathione ⇌ 2-Oxopropanal + GSH  (cytosol)
   Genes: lmn:LM5578_2070 or lmn:LM5578_2371 or lmon:LMOSLCC2376_1062 or lmf:LMOf2365_1111 or pod:PODO_20160 or lmo:lmo0406

3. L-Lactate Dehydrogenase (Ferricytochrome), EC 1.1.2.3
   2 Cytochrome c3+ + L-Lactate ⇌ 2 Cytochrome c2+ + Pyruvate + 2 H+  (cytosol)
   Genes: spiu:SPICUR_03650

4. Pyruvate Formate Lyase, EC 2.3.1.54
   Pyruvate + CoA ⇌ Acetyl-CoA + Formate  (cytosol)
   Genes: lmo:lmo1917 or lmo:lmo1406

5. Acetyl-CoA:propanoate CoA-transferase, EC 2.8.3.1
   Acetyl-CoA + Propionate ⇌ Acetate + Propionyl-CoA  (cytosol)
   Genes: lmn:LM5578_2375

6. ATP:acetate adenylyltransferase, EC 6.2.1.1
   ATP + Acetate → Acetyl adenylate + PPi  (cytosol)
   Genes: lmn:LM5578_0140 or llm:llmg_0627

7. Acetyl Adenylate:Coa Acetyltransferase, EC 6.2.1.1
   CoA + Acetyl adenylate ⇌ AMP + Acetyl-CoA + H+  (cytosol)
   Genes: lmn:LM5578_0140 or llm:llmg_0627

8. 'malic' enzyme, EC 1.1.1.38, 1.1.1.39
   L-Malate + NAD ⇌ NADH + CO2 + Pyruvate  (cytosol)
   Genes: lmo:lmo1915

9. ATP:pyruvate, water phosphotransferase, EC 2.7.9.2
   H2O + ATP + Pyruvate → Phosphate + AMP + Phosphoenolpyruvate + 3 H+  (cytosol)
   Genes: lmo:lmo0411

10. NTP:pyruvate O2-phosphotransferase, EC 2.7.1.40
   NTP + Pyruvate ⇌ NDP + Phosphoenolpyruvate + H+  (cytosol)
   Genes: lmo:lmo1570

11. Ppdk, EC 2.7.9.1
   ATP + Phosphate + Pyruvate → PPi + AMP + Phosphoenolpyruvate + 2 H+  (cytosol)
   Genes: lmn:LM5578_2069

12. Pyruvate:oxygen 2-oxidoreductase (phosphorylating), EC 1.2.3.3
   O2 + Phosphate + Pyruvate + H+ → Acetylphosphate + CO2 + H2O2  (cytosol)
   Genes: lmo:lmo0722

13. Acylphosphatase, EC 3.6.1.7
   H2O + Acetylphosphate → Phosphate + Acetate + H+  (cytosol)
   Genes: lmo:lmo1381

Genes: asul:DFR86_10350, haxi:HAALTHF_35130n, hals:D7D81_10885, phx:KGNDJEFE_00345, lmo:lmo2167, ttk:TST_0095, myg:ASO20_01050, gsn:YC6258_03385, lmo:lmo1917, lmo:lmo1406, spiu:SPICUR_03650, lmn:LM5578_2375, lmo:lmo1915, lmn:LM5578_2070, lmn:LM5578_2371, lmon:LMOSLCC2376_1062, lmf:LMOf2365_1111, pod:PODO_20160, lmo:lmo0406, lmn:LM5578_0140, llm:llmg_0627, lmo:lmo0411, lmn:LM5578_2069, lmo:lmo0722, lmo:lmo1381, lmo:lmo1570